One subsystem of KBase model GCF_000619905.2, a genome-scale metabolic model of Nitrosospira briensis C-128: 18 reactions and 25 genes.
The model file names no subsystems; reactions are grouped by the subsystem or pathway that their identifiers have in BiGG, VMH, KEGG or MetaCyc, so a group may be only a fragment of its pathway.

1. ATP:pyruvate 2-O-phosphotransferase, EC 2.7.1.40
   ATP + Pyruvate <=> ADP + Phosphoenolpyruvate + H+  (cytosol)
   Genes: F822_RS00330 and F822_RS06335

2. 2-phospho-D-glycerate hydro-lyase (phosphoenolpyruvate-forming), EC 4.2.1.11
   2-Phospho-D-glycerate <=> H2O + Phosphoenolpyruvate  (cytosol)
   Genes: F822_RS02210

3. D-Glyceraldehyde-3-phosphate:NAD+ oxidoreductase(phosphorylating), EC 1.2.1.12, 1.2.1.59
   NAD + Phosphate + Glyceraldehyde3-phosphate <=> NADH + H+ + 1,3-Bisphospho-D-glycerate  (cytosol)
   Genes: F822_RS06325

4. ATP:3-phospho-D-glycerate 1-phosphotransferase, EC 2.7.2.3
   ATP + 3-Phosphoglycerate <=> ADP + 1,3-Bisphospho-D-glycerate  (cytosol)
   Genes: F822_RS06330

5. D-glyceraldehyde-3-phosphate aldose-ketose-isomerase, EC 5.3.1.1
   Glyceraldehyde3-phosphate <=> Glycerone-phosphate  (cytosol)
   Genes: F822_RS03020

6. glycogen synthase (ADPGlc), EC 2.4.1.21
   ADPglucose + glycogen(n-1) <=> ADP + Glycogen  (cytosol)
   Genes: F822_RS04625

7. 2-Phospho-D-glycerate 2,3-phosphomutase, EC 5.4.2.1, 5.4.2.11, 5.4.2.12
   2-Phospho-D-glycerate <=> 3-Phosphoglycerate  (cytosol)
   Genes: F822_RS06155 and F822_RS02850

8. Ethanol:NAD+ oxidoreductase, EC 1.1.1.1, 1.1.1.71
   NAD + Ethanol <=> NADH + H+ + Acetaldehyde  (cytosol)
   Genes: F822_RS12710 and F822_RS00035 and F822_RS02005 and F822_RS14240

9. Acetaldehyde:NAD+ oxidoreductase, EC 1.2.1.3, 1.2.1.5
   H2O + NAD + Acetaldehyde => NADH + Acetate + 2 H+  (cytosol)
   Genes: F822_RS02080 and F822_RS07545

10. Acetate:CoA ligase (AMP-forming), EC 6.2.1.1
   ATP + CoA + Acetate <=> PPi + AMP + Acetyl-CoA + H+  (cytosol)
   Genes: F822_RS12985

11. acetyl-CoA:enzyme N6-(dihydrolipoyl)lysine S-acetyltransferase, EC 2.3.1.12
   Acetyl-CoA + Dihydrolipoamide <=> CoA + S-Acetyldihydrolipoamide  (cytosol)
   Genes: F822_RS06480

12. 2-(alpha-Hydroxyethyl)thiamine diphosphate:lipoamide, EC 1.2.4.1
   Lipoamide + 2-Hydroxyethyl-ThPP <=> TPP + S-Acetyldihydrolipoamide  (cytosol)
   Genes: F822_RS06485

13. pyruvate:thiamin diphosphate acetaldehydetransferase (decarboxylating), EC 1.2.4.1, 2.2.1.6, 4.1.1.1
   Pyruvate + TPP + H+ => CO2 + 2-Hydroxyethyl-ThPP  (cytosol)
   Genes: (F822_RS05860 and F822_RS05855) or F822_RS06485

14. alpha-D-Glucose 1-phosphate 1,6-phosphomutase, EC 5.4.2.2, 5.4.2.5
   Glucose-1-phosphate <=> D-glucose-6-phosphate  (cytosol)
   Genes: F822_RS05885 and F822_RS03160

15. alpha-D-Glucose 6-phosphate ketol-isomerase, EC 5.1.3.15, 5.3.1.9
   D-glucose-6-phosphate <=> beta-D-Glucose 6-phosphate  (cytosol)
   Genes: F822_RS05875

16. beta-D-Glucose 6-phosphate ketol-isomerase, EC 5.3.1.9
   beta-D-Glucose 6-phosphate <=> D-fructose-6-phosphate  (cytosol)
   Genes: F822_RS05875

17. ATP:beta-D-glucose 6-phosphotransferase, EC 2.7.1.1, 2.7.1.2
   ATP + beta-D-Glucose <=> ADP + H+ + beta-D-Glucose 6-phosphate  (cytosol)
   Genes: F822_RS12960

18. D-glucose 1-epimerase, EC 5.1.3.3
   D-Glucose <=> beta-D-Glucose  (cytosol)
   Genes: F822_RS01680

Subsystem: Glycolysis / Gluconeogenesis